Nucleotide metabolism in Homo sapiens
Subsystem of blankName (saracardoso/Metabolic_Models), a genome-scale metabolic model of Homo sapiens. It holds 118 reactions and 159 genes.

1. MAR03965, EC 3.6.1.23
   dUDP + H2O → dUMP + H+ + Pi  (cytosol)
   Genes: DUT

2. MAR03968, EC 2.7.4.9
   ADP + dUDP ⇌ ATP + dUMP  (cytosol)
   Genes: DTYMK

3. MAR03966, EC 3.6.1.19
   ATP + H2O → AMP + H+ + PPi  (mitochondria)
   Genes: ITPA

4. MAR03967, EC 2.7.4.14
   CDP + GDP ⇌ CMP + GTP  (cytosol)
   Genes: CMPK1

5. MAR03999, EC 3.6.1.5
   ADP + H2O → AMP + H+ + Pi  (extracellular)
   Genes: ENTPD1 or ENTPD3 or ENTPD8
   Evidence: PMID 11278936 Closed in the default model.

6. MAR04024, EC 2.7.4.14, 2.7.4.25
   ADP + CDP ⇌ ATP + CMP  (cytosol)
   Genes: CMPK1
   Evidence: PMID 10462544, 11912132, 132087, 7581800, 8867780

7. MAR04026, EC 2.7.4.14
   ADP + CDP ⇌ ATP + CMP  (mitochondria)
   Genes: CMPK2
   Evidence: PMID 10462544, 11912132, 132087, 7581800, 8867780

8. MAR04054, EC 2.7.1.21
   ATP + thymidine → ADP + dTMP + H+  (cytosol)
   Genes: TK1
   Evidence: PMID 1063125, 14519855, 3457791

9. MAR04061, EC 3.6.1.39, 3.6.1.5
   H2O + UTP → H+ + Pi + UDP  (extracellular)
   Genes: ENTPD1 or ENTPD3 or ENTPD8
   Evidence: PMID 15652174, 16752921, 17095758

10. MAR04083
   adenosine + ATP → ADP + AMP + H+  (mitochondria)
   Genes: ADK or DCK

11. MAR04136, EC 3.6.5.1, 3.6.5.2, 3.6.5.3, 3.6.5.4, 3.6.5.5, 3.6.5.6
   GTP + H2O → GDP + H+ + Pi  (extracellular)
   Genes: ENTPD2 or DNM2 or DNM1L or EEF1A2 or DNM1 or ENTPD1 or EFL1 or EEF1A1 or GFM2 or EEF2 or ENTPD3 or GFM1 or CANT1 or TUFM or ENTPD5 or ENTPD8 or ENTPD4 or ENTPD6 or DNM3
   Evidence: PMID 15652174, 16752921, 17095758

12. MAR04180, EC 2.7.1.48
   ATP + cytidine → ADP + CMP + H+  (cytosol)
   Genes: UCK1 or UCK2 or UCKL1
   Evidence: PMID 132087, 64250

13. MAR04185, EC 2.7.7.4
   ATP + H+ + sulfate → adenylyl sulfate + PPi  (cytosol)
   Genes: PAPSS1 or PAPSS2
   Evidence: PMID 10679223 Closed in the default model.

14. MAR04186, EC 2.7.1.25
   adenylyl sulfate + ATP → ADP + H+ + PAPS  (cytosol)
   Genes: PAPSS1 or PAPSS2
   Evidence: PMID 10679223, 11931637 Closed in the default model.

15. MAR04342, EC 3.6.1.5, 3.6.1.6
   H2O + IDP → H+ + IMP + Pi  (extracellular)
   Genes: ENTPD2 or ENTPD1 or ENTPD3 or CANT1 or ENTPD5 or ENTPD8 or ENTPD4 or ENTPD6
   Evidence: PMID 15652174, 16752921, 17095758 Closed in the default model.

16. MAR04344, EC 1.3.1.1
   5,6-Dihydrouracil + NAD+ ⇌ H+ + NADH + uracil  (cytosol)
   Evidence: PMID 1260500

17. MAR04680, EC 2.4.2.3
   2-deoxy-D-ribose-1-phosphate + uracil ⇌ deoxyuridine + Pi  (cytosol)
   Genes: UPP2 or UPP1
   Evidence: PMID 14038100, 14156740, 6198074, 7838140

18. MAR04641, EC 2.7.1.21
   ATP + deoxyuridine → ADP + dUMP + H+  (cytosol)
   Genes: TK1
   Evidence: PMID 1063125, 16630572, 3457791

19. MAR04483, EC 2.7.1.21
   ATP + thymidine → ADP + dTMP + H+  (mitochondria)
   Genes: TK2
   Evidence: PMID 1063125, 14519855, 3457791

20. MAR04516, EC 3.6.1.12
   dCDP + H2O → dCMP + H+ + Pi  (cytosol)
   Genes: DCTPP1
   Evidence: PMID 6121703

21. MAR04507, EC 3.5.4.12
   dCMP + H2O → dUMP + NH3  (cytosol)
   Genes: DCTD
   Evidence: PMID 8448179

22. MAR08450, EC 2.7.4.14
   dCDP + dGDP ⇌ dCMP + dGTP  (cytosol)
   Genes: CMPK1

23. MAR08452, EC 2.7.4.14
   2 dCDP ⇌ dCMP + dCTP  (cytosol)
   Genes: CMPK1

24. MAR08454, EC 2.7.4.14
   dADP + dCDP ⇌ dATP + dCMP  (cytosol)
   Genes: CMPK1

25. MAR07160, EC 2.7.7.7
   0.3 dATP + 0.2 dCTP + 0.2 dGTP + 0.3 dTTP → DNA + PPi  (cytosol)
   Genes: (POLE4 and POLE3) or (POLD1 and POLD3 and POLD2 and POLD4) or (POLA2 and POLA1) or (POLA2 and POLD1 and POLD3 and POLE2 and POLA1 and POLD2 and POLE4 and POLE3 and POLD4 and POLE) or REV3L or POLQ or POLB or POLI or RFC5 or TENT4A or POLK or POLM or POLN or MYBBP1A or POLG or POLL or POLH or POLG2

26. MAR07163, EC 3.1.11.2
   DNA + H2O → 0.3 dAMP + 0.2 dCMP + 0.2 dGMP + 0.3 dTMP + H+  (cytosol)
   Genes: (RAD1 and RAD9A) or ATRIP or TREX2 or TREX1

27. MAR08456, EC 2.7.4.14
   dCDP + UDP ⇌ dCMP + UTP  (cytosol)
   Genes: CMPK1

28. MAR08463, EC 2.7.4.14
   CDP + dCDP ⇌ CTP + dCMP  (cytosol)
   Genes: CMPK1

29. MAR07161, EC 2.7.7.6, 2.7.7.19, 2.7.7.52
   0.18 ATP + 0.3 CTP + 0.34 GTP + 0.18 UTP → PPi + RNA  (cytosol)
   Genes: (POLR3G or POLR3GL) and (PAPOLA or PAPOLG or TENT2 or PAPOLB) and (TUT7 or TUT4 or TUT1) and POLR2J and POLR3B and POLR2B and POLR3E and POLR1H and POLR1A and POLR2E and POLRMT and POLR2F and POLR3H and POLR2C and POLR2I and MTPAP and POLR1B and POLR3F and POLR1E and POLR2D and POLR2K and POLR3A and POLR3K and POLR2H and POLR2G and POLR3D and POLR1C and POLR2L and POLR2A and POLR3C and POLR1D Closed in the default model.

30. MAR07164, EC 3.1.11.2
   H2O + RNA → 0.18 AMP + 0.3 CMP + 0.34 GMP + H+ + 0.18 UMP  (cytosol)
   Genes: (RAD1 and RAD9A) or ATRIP or TREX2 or TREX1

31. MAR07863, EC 2.7.4.14
   CDP + UDP ⇌ CTP + UMP  (cytosol)
   Genes: CMPK1

32. MAR08465, EC 2.7.4.14
   2 CDP ⇌ CMP + CTP  (cytosol)
   Genes: CMPK1

33. MAR07865, EC 2.7.4.14
   2 UDP ⇌ UMP + UTP  (cytosol)
   Genes: CMPK1

34. MAR07867, EC 2.7.4.14
   GDP + UDP ⇌ GTP + UMP  (cytosol)
   Genes: CMPK1

35. MAR07869, EC 2.7.4.14
   dADP + UDP ⇌ dATP + UMP  (cytosol)
   Genes: CMPK1

36. MAR08469, EC 2.7.4.14
   CDP + dADP ⇌ CMP + dATP  (cytosol)
   Genes: CMPK1

37. MAR07871, EC 2.7.4.14
   dCDP + UDP ⇌ dCTP + UMP  (cytosol)
   Genes: CMPK1

38. MAR08471, EC 2.7.4.14
   CDP + dCDP ⇌ CMP + dCTP  (cytosol)
   Genes: CMPK1

39. MAR07873, EC 2.7.4.14
   dGDP + UDP ⇌ dGTP + UMP  (cytosol)
   Genes: CMPK1

40. MAR08448, EC 2.7.4.14
   CDP + dGDP ⇌ CMP + dGTP  (cytosol)
   Genes: CMPK1

41. MAR08467, EC 2.7.4.14
   CDP + UDP ⇌ CMP + UTP  (cytosol)
   Genes: CMPK1

42. MAR04601, EC 2.7.1.113
   ATP + deoxyguanosine → ADP + dGMP + H+  (mitochondria)
   Genes: DGUOK
   Evidence: PMID 15748706

43. MAR08481
   dADP + dGDP ⇌ dATP + dGMP  (mitochondria)

44. MAR04633, EC 2.7.1.76
   ATP + deoxyadenosine → ADP + dAMP + H+  (cytosol)
   Genes: ADA
   Evidence: PMID 11812127, 202960

45. MAR04806, EC 2.1.2.2
   10-formyl-THF + GAR → H+ + N-formyl-GAR + THF  (cytosol)
   Genes: GART
   Evidence: PMID 11381136, 4084560, 9265631

46. MAR05394, EC 3.5.4.15
   guanosine + H2O → NH3 + xanthosine  (cytosol)
   Evidence: PMID 10348987, 14725335 Closed in the default model.

47. MAR07162, EC 2.7.7.8
   0.18 ADP + 0.3 CDP + 0.34 GDP + 0.18 UDP → Pi + RNA  (cytosol)
   Genes: (POLR3G or POLR3GL) and (PAPOLA or PAPOLG or TENT2 or PAPOLB) and (TUT7 or TUT4 or TUT1) and POLR2J and POLR3B and POLR2B and POLR3E and POLR1H and POLR1A and POLR2E and POLRMT and POLR2F and POLR3H and POLR2C and POLR2I and MTPAP and POLR1B and POLR3F and POLR1E and POLR2D and POLR2K and POLR3A and POLR3K and POLR2H and POLR2G and POLR3D and POLR1C and POLR2L and POLR2A and POLR3C and POLR1D

48. MAR07713, EC 3.1.3.5
   AMP + H2O → adenosine + Pi  (lysosome)
   Genes: NT5C2 or NT5C1A or NT5C3A or NT5C or NT5E or NT5C3B or NT5C1B or NT5M or NT5C1B-RDH14 Closed in the default model.

49. MAR07716, EC 3.1.3.5
   H2O + UMP → Pi + uridine  (lysosome)
   Genes: NT5C2 or NT5C1A or NT5C3A or NT5C or NT5E or NT5C3B or NT5C1B or NT5M or NT5C1B-RDH14 Closed in the default model.

50. MAR07721, EC 3.1.3.5
   CMP + H2O → cytidine + Pi  (lysosome)
   Genes: NT5C2 or NT5C1A or NT5C3A or NT5C or NT5E or NT5C3B or NT5C1B or NT5M or NT5C1B-RDH14 Closed in the default model.

51. MAR07725, EC 3.1.3.-
   dTMP + H2O → Pi + thymidine  (lysosome)
   Genes: NT5C2 or NT5C1A or NT5C3A or NT5C or NT5E or NT5C3B or NT5C1B or NT5M or NT5C1B-RDH14 Closed in the default model.

52. MAR07728, EC 3.1.3.5
   GMP + H2O → guanosine + Pi  (lysosome)
   Genes: NT5C2 or NT5C1A or NT5C3A or NT5C or NT5E or NT5C3B or NT5C1B or NT5M or NT5C1B-RDH14 Closed in the default model.

53. MAR07800, EC 2.7.4.3
   ADP + GDP → AMP + GTP  (cytosol)
   Genes: AK5 Closed in the default model.

54. MAR07801, EC 2.7.4.10
   ADP + GDP ⇌ AMP + GTP  (mitochondria)
   Genes: AK3

55. MAR07802, EC 2.7.4.3
   2 dADP → dAMP + dATP  (cytosol)
   Genes: AK5 Closed in the default model.

56. MAR07866, EC 2.7.4.14
   2 UDP ⇌ UMP + UTP  (nucleus)
   Genes: CMPK1

57. MAR07864, EC 2.7.4.14
   CDP + UDP ⇌ CTP + UMP  (nucleus)
   Genes: CMPK1

58. MAR07885, EC 2.7.4.6
   ADP + CTP → ATP + CDP  (nucleus)
   Genes: NME1-NME2 or NME1 or NME2 Closed in the default model.

59. MAR08449, EC 2.7.4.14
   CDP + dGDP ⇌ CMP + dGTP  (nucleus)
   Genes: CMPK1

60. MAR07874, EC 2.7.4.14
   dGDP + UDP ⇌ dGTP + UMP  (nucleus)
   Genes: CMPK1

61. MAR07888, EC 2.7.4.6
   ADP + dGTP → ATP + dGDP  (nucleus)
   Genes: NME1-NME2 or NME1 or NME2 Closed in the default model.

62. MAR08451, EC 2.7.4.14
   dCDP + dGDP ⇌ dCMP + dGTP  (nucleus)
   Genes: CMPK1

63. MAR08453, EC 2.7.4.14
   2 dCDP ⇌ dCMP + dCTP  (nucleus)
   Genes: CMPK1

64. MAR08455, EC 2.7.4.14
   dADP + dCDP ⇌ dATP + dCMP  (nucleus)
   Genes: CMPK1

65. MAR07870, EC 2.7.4.14
   dADP + UDP ⇌ dATP + UMP  (nucleus)
   Genes: CMPK1

66. MAR07892, EC 2.7.4.6
   ADP + dATP → ATP + dADP  (nucleus)
   Genes: NME1-NME2 or NME1 or NME2 Closed in the default model.

67. MAR08470, EC 2.7.4.14
   CDP + dADP ⇌ CMP + dATP  (nucleus)
   Genes: CMPK1

68. MAR07868, EC 2.7.4.14
   GDP + UDP ⇌ GTP + UMP  (nucleus)
   Genes: CMPK1

69. MAR07872, EC 2.7.4.14
   dCDP + UDP ⇌ dCTP + UMP  (nucleus)
   Genes: CMPK1

70. MAR07891, EC 2.7.4.6
   ADP + dCTP → ATP + dCDP  (nucleus)
   Genes: NME1-NME2 or NME1 or NME2 Closed in the default model.

71. MAR08457, EC 2.7.4.14
   dCDP + UDP ⇌ dCMP + UTP  (nucleus)
   Genes: CMPK1

72. MAR08459, EC 2.7.4.14
   ADP + dCDP ⇌ ATP + dCMP  (nucleus)
   Genes: CMPK1

73. MAR08460, EC 2.7.4.14
   CDP + dCDP ⇌ CTP + dCMP  (nucleus)
   Genes: CMPK1

74. MAR08466, EC 2.7.4.14
   2 CDP ⇌ CMP + CTP  (nucleus)
   Genes: CMPK1

75. MAR08462, EC 2.7.4.14
   dCDP + GDP ⇌ dCMP + GTP  (nucleus)
   Genes: CMPK1

76. MAR08478, EC 2.7.1.74
   ADP + dCMP + H+ ⇌ ATP + deoxycytidine  (nucleus)
   Genes: DCK

77. MAR08479, EC 2.7.1.74
   dCMP + H+ + UDP ⇌ deoxycytidine + UTP  (nucleus)
   Genes: DCK

78. MAR08480, EC 3.5.4.5
   deoxycytidine + H2O → deoxyuridine + NH3  (nucleus)
   Genes: AICDA Closed in the default model.

79. MAR07884, EC 2.7.4.6
   ADP + UTP → ATP + UDP  (nucleus)
   Genes: NME1-NME2 or NME1 or NME2 Closed in the default model.

80. MAR08468, EC 2.7.4.14
   CDP + UDP ⇌ CMP + UTP  (nucleus)
   Genes: CMPK1

81. MAR08472, EC 2.7.4.14
   CDP + dCDP ⇌ CMP + dCTP  (nucleus)
   Genes: CMPK1

82. MAR07876, EC 2.7.4.14
   ADP + UDP ⇌ ATP + UMP  (nucleus)
   Genes: CMPK1

83. MAR08458, EC 2.7.4.14
   ADP + CDP ⇌ ATP + CMP  (nucleus)
   Genes: CMPK1

84. MAR08464, EC 2.7.4.14
   CDP + GDP ⇌ CMP + GTP  (nucleus)
   Genes: CMPK1

85. MAR07875, EC 2.7.4.14
   ADP + UDP ⇌ ATP + UMP  (mitochondria)
   Genes: CMPK2

86. MAR07717
   H2O + UMP → Pi + uridine  (mitochondria)
   Genes: NT5C2 or NT5C1A or NT5C3A or NT5C or NT5E or NT5C3B or NT5C1B or NT5M or NT5C1B-RDH14

87. MAR07878, EC 2.7.4.6
   ADP + dITP → ATP + dIDP  (cytosol)
   Genes: NME1-NME2 or NME3 or NME4 or NME5 or NME7 or NME6 or NME1 or NME2 Closed in the default model.

88. MAR07879, EC 3.6.1.19
   dITP + H2O → dIMP + H+ + PPi  (cytosol)
   Genes: ITPA

89. MAR07880, EC 3.1.3.-
   dIMP + H2O → deoxyinosine + Pi  (cytosol)
   Genes: NT5C

90. MAR07881, EC 2.7.4.6
   ADP + dITP → ATP + dIDP  (nucleus)
   Genes: NME1-NME2 or NME1 or NME2 Closed in the default model.

91. MAR07882, EC 2.7.4.6
   ADP + GTP → ATP + GDP  (nucleus)
   Genes: NME1-NME2 or NME1 or NME2 Closed in the default model.

92. MAR07883, EC 2.7.4.6
   ADP + UTP ⇌ ATP + UDP  (mitochondria)
   Genes: NME1-NME2 or NME3 or NME4 or NME5 or NME7 or AK9 or NME6 or NME1 or NME2

93. MAR07886, EC 2.7.4.6
   ADP + dTTP ⇌ ATP + dTDP  (mitochondria)
   Genes: NME1-NME2 or NME3 or NME4 or NME5 or NME7 or AK9 or NME6 or NME1 or NME2

94. MAR07887, EC 2.7.4.6
   ADP + dTTP → ATP + dTDP  (nucleus)
   Genes: NME1-NME2 or NME1 or NME2 Closed in the default model.

95. MAR07889, EC 2.7.4.6
   ADP + dUTP → ATP + dUDP  (nucleus)
   Genes: NME1-NME2 or NME1 or NME2 Closed in the default model.

96. MAR07890, EC 2.7.4.6
   ADP + dCTP ⇌ ATP + dCDP  (mitochondria)
   Genes: NME1-NME2 or NME3 or NME4 or NME5 or NME7 or AK9 or NME6 or NME1 or NME2

97. MAR07893, EC 2.7.4.6
   ADP + ITP → ATP + IDP  (nucleus)
   Genes: NME1-NME2 or NME1 or NME2 Closed in the default model.

98. MAR08083, EC 3.1.4.35
   cGMP + H2O → GMP + H+  (nucleus)
   Genes: PDE4A or PDE8A or PDE6C or PDE4C or PDE10A or PDE8B or PDE4D or PDE1A or PDE1B or PDE11A or PDE6A or PDE6B or IL18BP or PDE5A or PDE6H or PDE3B or PDE1C or PDE6D or PDE9A or PDE7B or PDE3A or PDE4B or PDE6G or PDE2A or PDE7A Closed in the default model.

99. MAR08085, EC 3.1.4.17
   cGMP + H2O → GMP + H+  (Golgi apparatus)
   Genes: PDE4A or PDE8A or PDE6C or PDE4C or PDE10A or PDE8B or PDE4D or PDE1A or PDE1B or PDE11A or PDE6A or PDE6B or IL18BP or PDE5A or PDE6H or PDE3B or PDE1C or PDE6D or PDE9A or PDE7B or PDE3A or PDE4B or PDE6G or PDE2A or PDE7A Closed in the default model.

100. MAR08087, EC 3.1.4.17
   cAMP + H2O → AMP + H+  (Golgi apparatus)
   Genes: PDE4A or PDE8A or PDE6C or PDE4C or PDE10A or PDE8B or PDE4D or PDE1A or PDE1B or PDE11A or PDE6A or PDE6B or IL18BP or PDE5A or PDE6H or PDE3B or PDE1C or PDE6D or PDE9A or PDE7B or PDE3A or PDE4B or PDE6G or PDE2A or PDE7A Closed in the default model.

101. MAR08443, EC 3.6.1.13
   ADP-glucose + H2O → AMP + glucose-1-phosphate + 2 H+  (cytosol)
   Genes: NUDT5 or ADPRM or NUDT9

102. MAR08444, EC 3.6.1.13
   ADP-mannose + H2O → AMP + 2 H+ + mannose-1-phosphate  (cytosol)
   Genes: NUDT5 or ADPRM or NUDT9

103. MAR08445
   ATP + cytidine → ADP + CMP + H+  (mitochondria)
   Genes: UCK1 or UCK2 or UCKL1

104. MAR08446, EC 3.5.4.5
   cytidine + H2O → NH3 + uridine  (nucleus)
   Genes: AICDA Closed in the default model.

105. MAR08461, EC 2.7.4.3
   dCDP + GDP → dCMP + GTP  (cytosol)
   Genes: AK5 Closed in the default model.

106. MAR08473, EC 3.5.4.4
   deoxyadenosine + H2O → deoxyinosine + NH3  (extracellular)
   Genes: ADA

107. MAR08474, EC 3.6.1.5, 3.6.1.6, 3.6.1.42
   ATP + 2 H2O → AMP + 2 H+ + 2 Pi  (extracellular)
   Genes: ENTPD2 or ENTPD1 or ENTPD3 or CANT1 or ENTPD5 or ENTPD8 or ENTPD4 or ENTPD6 Closed in the default model.

108. MAR08477
   ADP + dCMP + H+ ⇌ ATP + deoxycytidine  (mitochondria)
   Genes: DCK

109. MAR08482, EC 1.8.1.9
   H+ + NADPH + oxidized thioredoxin → NADP+ + thioredoxin  (mitochondria)
   Genes: TXNRD2 or TXNRD3 or TXNRD1 Closed in the default model.

110. MAR08483, EC 3.6.1.23
   dUTP + H2O → dUMP + H+ + PPi  (nucleus)
   Genes: DUT

111. MAR08485, EC 3.6.1.6
   H2O + UDP → H+ + Pi + UMP  (Golgi apparatus)
   Genes: CANT1 or ENTPD4 or ENTPD6

112. MAR08486, EC 2.4.2.1
   adenosine + Pi ⇌ adenine + ribose-1-phosphate  (cytosol)
   Genes: PNP

113. MAR08487, EC 3.1.3.5
   H2O + UMP → Pi + uridine  (extracellular)
   Genes: NT5C3A or NT5E Closed in the default model.

114. MAR08488, EC 3.6.1.19
   H2O + XTP → H+ + PPi + xanthosine-5-phosphate  (cytosol)
   Genes: ITPA

115. MAR08489, EC 3.6.1.19
   H2O + ITP → H+ + IMP + PPi  (cytosol)
   Genes: ITPA

116. MAR04640, EC 2.7.4.4, 2.7.4.9
   ATP + dUMP → ADP + dUDP  (mitochondria)
   Genes: DTYMK
   Evidence: PMID 13363863, 13363863

117. MAR06625, EC 2.7.1.21
   ATP + deoxyuridine → ADP + dUMP + H+  (mitochondria)
   Genes: TK2

118. MAR06626, EC 3.1.3.-
   dUMP + H2O → deoxyuridine + Pi  (mitochondria)
   Genes: NT5C or NT5M

Genes: DUT, ITPA, CMPK1, DTYMK, ENTPD1, ENTPD3, ENTPD8, CMPK2, TK1, ADK, DCK, ENTPD2, DNM2, DNM1L, EEF1A2, DNM1, EFL1, EEF1A1, GFM2, EEF2, GFM1, CANT1, TUFM, ENTPD5, ENTPD4, ENTPD6, DNM3, UCK1, UCK2, UCKL1, PAPSS1, PAPSS2, TK2, DCTD, DCTPP1, DGUOK, ADA, UPP2, UPP1, GART, NT5C, NT5M, POLE4, POLE3, POLD1, POLD3, POLD2, POLD4, POLA2, POLA1, POLE2, POLE, REV3L, POLQ, POLB, POLI, RFC5, TENT4A, POLK, POLM, POLN, MYBBP1A, POLG, POLL, POLH, POLG2, POLR3G, POLR3GL, PAPOLA, PAPOLG, TENT2, PAPOLB, TUT7, TUT4, TUT1, POLR2J, POLR3B, POLR2B, POLR3E, POLR1H, POLR1A, POLR2E, POLRMT, POLR2F, POLR3H, POLR2C, POLR2I, MTPAP, POLR1B, POLR3F, POLR1E, POLR2D, POLR2K, POLR3A, POLR3K, POLR2H, POLR2G, POLR3D, POLR1C, POLR2L, POLR2A, POLR3C, POLR1D, RAD1, RAD9A, ATRIP, TREX2, TREX1, NT5C2, NT5C1A, NT5C3A, NT5E, NT5C3B, NT5C1B, NT5C1B-RDH14, AK5, AK3, NME1-NME2, NME3, NME4, NME5, NME7, NME6, NME1, NME2, AK9, PDE4A, PDE8A, PDE6C, PDE4C, PDE10A, PDE8B, PDE4D, PDE1A, PDE1B, PDE11A, PDE6A, PDE6B, IL18BP, PDE5A, PDE6H, PDE3B, PDE1C, PDE6D, PDE9A, PDE7B, PDE3A, PDE4B, PDE6G, PDE2A, PDE7A, NUDT5, ADPRM, NUDT9, AICDA, TXNRD2, TXNRD3, TXNRD1, PNP